TBhypo680_SEED_model (celawson87/reverseEcology): D-Glutamine and D-glutamate metabolism
Organism: an organism or community that the file does not name
3 reactions and 3 genes.
The model file names no subsystems; reactions are grouped by the subsystem or pathway that their identifiers have in BiGG, VMH, KEGG or MetaCyc, so a group may be only a fragment of its pathway.

- L-Glutamate <-> D-Glutamate in the cytosol_0. L-Glutamate racemase (EC 5.1.1.3), encoded by kb|g.261671.CDS.347.
- UDP-N-acetylmuramoyl-L-alanine + D-Glutamate + ATP -> H+ + Phosphate + UDP-N-acetylmuramoyl-L-alanyl-D-glutamate + ADP in the cytosol_0. UDP-N-acetylmuramoyl-L-alanine:D-glutamate ligase(ADP-forming) (EC 6.3.2.9), encoded by kb|g.261671.CDS.1063.
- UDP-MurNAc + ATP + L-Alanine -> UDP-N-acetylmuramoyl-L-alanine + H+ + Phosphate + ADP in the cytosol_0. UDP-N-acetylmuramate:L-alanine ligase (ADP-forming) (EC 6.3.2.8), encoded by kb|g.261671.CDS.1060.